Cardiolipin Biosynthesis CL(16:0/16:0/20:2(11Z,14Z)/18:4(6Z,9Z,12Z,15Z)) (SMP0663921)

Organism: Rattus norvegicus
Category: Metabolite Pathway / Metabolic
Propagated by homology from SMP0223407

Description:
Cardiolipin (CL) is an important component of the inner mitochondrial membrane where it constitutes about 20% of the total lipid composition. It is essential for the optimal function of numerous enzymes that are involved in mitochondrial energy metabolism (Wikipedia). Cardiolipin biosynthesis occurs mainly in the mitochondria, but there also exists an alternative synthesis route for CDP-diacylglycerol that takes place in the endoplasmic reticulum. This second route may supplement this pathway. All membrane-localized enzymes are coloured dark green in the image. First, dihydroxyacetone phosphate (or glycerone phosphate) from glycolysis is used by the cytosolic enzyme glycerol-3-phosphate dehydrogenase [NAD(+)] to synthesize sn-glycerol 3-phosphate. Second, the mitochondrial outer membrane enzyme glycerol-3-phosphate acyltransferase esterifies an acyl-group to the sn-1 position of sn-glycerol 3-phosphate to form 1-acyl-sn-glycerol 3-phosphate (lysophosphatidic acid or LPA). Third, the enzyme 1-acyl-sn-glycerol-3-phosphate acyltransferase converts LPA into phosphatidic acid (PA or 1,2-diacyl-sn-glycerol 3-phosphate) by esterifying an acyl-group to the sn-2 position of the glycerol backbone. PA is then transferred to the inner mitochondrial membrane to continue cardiolipin synthesis. Fourth, magnesium-dependent phosphatidate cytidylyltransferase catalyzes the conversion of PA into CDP-diacylglycerol. Fifth, CDP-diacylglycerol--glycerol-3-phosphate 3-phosphatidyltransferase synthesizes phosphatidylglycerophosphate (PGP). Sixth, phosphatidylglycerophosphatase and protein-tyrosine phosphatase dephosphorylates PGP to form phosphatidylglycerol (PG). Last, cardiolipin synthase catalyzes the synthesis of cardiolipin by transferring a phosphatidyl group from a second CDP-diacylglycerol to PG. It requires a divalent metal cation cofactor.

References:
PMID 15057822, PMID 22673903, PMID 15489334, PMID 15632090